palmitate biosynthesis I (type I fatty acid synthase) in an organism or community that the file does not name
Subsystem of C_beijerinckii_791 (DriesClose/Validation-PaRMMoSaHN), a genome-scale metabolic model of an organism or community that the file does not name. It holds 40 reactions and 14 genes.

1. Butyryl-[acyl-carrier protein]:malonyl-CoA C-acyltransferase(decarboxylating, oxoacyl- and enoyl-reducing) (rxn05322_c0), EC 1.3.1.9
   H+ + NADH + But-2-enoyl-[acyl-carrier protein] -> NAD + Butyryl-ACP  (cytosol)
   Genes: HFBJIN_10850 or HFBJIN_10905
   KEGG R04429; MetaNetX MNXR108883

2. butyryl-[acyl-carrier protein]:malonyl-[acyl-carrier-protein] C-acyltransferase (decarboxylating) (rxn05346_c0), EC 2.3.1.179, 2.3.1.41
   H+ + Butyryl-ACP + Malonyl-acyl-carrierprotein- -> CO2 + 3-Oxohexanoyl-[acp] + ACP  (cytosol)
   Genes: HFBJIN_05810 or HFBJIN_05830 or HFBJIN_10905 or HFBJIN_20365
   KEGG R04952; MetaNetX MNXR109245

3. (3R)-3-Hydroxyhexanoyl-[acyl-carrier-protein]:NADP+ oxidoreductase (rxn05337_c0), EC 2.3.1.86
   NADP + D-3-Hydroxyhexanoyl-[acp] <-> H+ + NADPH + 3-Oxohexanoyl-[acp]  (cytosol)
   Genes: HFBJIN_10905 or HFBJIN_12485 or HFBJIN_17465 or HFBJIN_19930
   KEGG R04953; MetaNetX MNXR94952

4. acetyl-CoA:[acyl-carrier-protein] S-acetyltransferase (rxn05349_c0), EC 2.3.1.180
   Acetyl-CoA + ACP <-> CoA + Acetyl-ACP  (cytosol)
   Genes: HFBJIN_05810 or HFBJIN_10905
   KEGG R01624; MetaNetX MNXR95376

5. Acyl-[acyl-carrier-protein]:malonyl-[acyl-carrier-protein] C-acyltransferase (decarboxylating) (rxn05347_c0), EC 2.3.1.179, 2.3.1.41
   H+ + Malonyl-acyl-carrierprotein- + Acetyl-ACP -> CO2 + Acetoacetyl-ACP + ACP  (cytosol)
   Genes: HFBJIN_05810 or HFBJIN_05830 or HFBJIN_10905 or HFBJIN_20365
   KEGG R04355; MetaNetX MNXR100912

6. (3R)-3-Hydroxybutanoyl-[acyl-carrier protein]:NADP+ oxidoreductase (rxn05339_c0), EC 2.3.1.86
   NADP + (R)-3-Hydroxybutanoyl-[acyl-carrier protein] <-> H+ + NADPH + Acetoacetyl-ACP  (cytosol)
   Genes: HFBJIN_10905 or HFBJIN_12485 or HFBJIN_17465 or HFBJIN_19930
   KEGG R04533; MetaNetX MNXR94951

7. Malonyl-CoA:[acyl-carrier-protein] S-malonyltransferase (rxn05465_c0), EC 2.3.1.86
   Malonyl-CoA + ACP -> CoA + Malonyl-acyl-carrierprotein-  (cytosol)
   Genes: HFBJIN_05820 or HFBJIN_10905
   KEGG R01626; MetaNetX MNXR101421

8. Octanoyl-[acyl-carrier protein]:malonyl-[acyl-carrier-protein] C-acyltransferase (decarboxylating) (rxn05343_c0), EC 2.3.1.179, 2.3.1.41
   H+ + Octanoyl-ACP + Malonyl-acyl-carrierprotein- -> CO2 + 3-oxodecanoyl-acp + ACP  (cytosol)
   Genes: HFBJIN_05810 or HFBJIN_05830 or HFBJIN_10905 or HFBJIN_20365
   KEGG R04960; MetaNetX MNXR109251

9. (3R)-3-Hydroxydecanoyl-[acyl-carrier-protein]:NADP+ oxidoreductase (rxn05338_c0), EC 2.3.1.86
   H+ + NADPH + 3-oxodecanoyl-acp -> NADP + (R)-3-Hydroxydecanoyl-[acyl-carrier protein]  (cytosol)
   Genes: HFBJIN_10905 or HFBJIN_12485 or HFBJIN_17465 or HFBJIN_19930
   KEGG R04534; MetaNetX MNXR94941

10. (3R)-3-Hydroxybutanoyl-[acyl-carrier-protein] hydro-lyase (rxn05333_c0), EC 2.3.1.86
   (R)-3-Hydroxydecanoyl-[acyl-carrier protein] <-> H2O + (2E)-Decenoyl-[acp]  (cytosol)
   Genes: HFBJIN_05840 or HFBJIN_10905
   KEGG R04535; MetaNetX MNXR94876

11. Decanoyl-[acyl-carrier protein]:malonyl-CoA C-acyltransferase(decarboxylating, oxoacyl- and enoyl-reducing) (rxn05327_c0), EC 1.3.1.9
   H+ + NADH + (2E)-Decenoyl-[acp] -> NAD + Decanoyl-ACP  (cytosol)
   Genes: HFBJIN_10850 or HFBJIN_10905
   KEGG R04961; MetaNetX MNXR109252

12. Decanoyl-[acyl-carrier protein]:malonyl-[acyl-carrier-protein] C-acyltransferase (decarboxylating) (rxn05348_c0), EC 2.3.1.179, 2.3.1.41
   H+ + Decanoyl-ACP + Malonyl-acyl-carrierprotein- -> CO2 + 3-oxododecanoyl-acp + ACP  (cytosol)
   Genes: HFBJIN_05810 or HFBJIN_05830 or HFBJIN_10905 or HFBJIN_20365
   KEGG R04963; MetaNetX MNXR109254

13. (3R)-3-Hydroxydodecanoyl-[acyl-carrier-protein]:NADP+ oxidoreductase (rxn05340_c0), EC 2.3.1.86
   NADP + D-3-Hydroxydodecanoyl-[acp] <-> H+ + NADPH + 3-oxododecanoyl-acp  (cytosol)
   Genes: HFBJIN_10905 or HFBJIN_12485 or HFBJIN_17465 or HFBJIN_19930
   KEGG R04964; MetaNetX MNXR94942

14. fatty-acyl-ACP hydrolase (rxn08433_c0), EC 3.1.2.14
   H2O + Decanoyl-ACP -> H+ + ACP + Decanoate  (cytosol)
   KEGG R08158; MetaNetX MNXR111735

15. Decanoyl-[acyl-carrier protein]:malonyl-CoA C-acyltransferase(decarboxylating, oxoacyl- and enoyl-reducing and thioester-hydrolysing) (rxn05356_c0), EC 2.3.1.86, 2.3.1.85
   H+ + NADPH + (2E)-Decenoyl-[acp] -> NADP + Decanoyl-ACP  (cytosol)
   Genes: HFBJIN_05825 or HFBJIN_10905 or HFBJIN_19930
   KEGG R04962; MetaNetX MNXR109253

16. Tetradecanoyl-[acyl-carrier protein]:malonyl-[acyl-carrier-protein] C-acyltransferase (decarboxylating) (rxn05344_c0), EC 2.3.1.179, 2.3.1.41
   H+ + Myristoyl-ACP + Malonyl-acyl-carrierprotein- -> CO2 + 3-oxohexadecanoyl-acp + ACP  (cytosol)
   Genes: HFBJIN_05810 or HFBJIN_05830 or HFBJIN_10905 or HFBJIN_20365
   KEGG R04968; MetaNetX MNXR109257

17. (3R)-3-Hydroxypalmitoyl-[acyl-carrier-protein]:NADP+ oxidoreductase (rxn05336_c0), EC 2.3.1.86
   NADP + R-3-hydroxypalmitoyl-acyl-carrierprotein- <-> H+ + NADPH + 3-oxohexadecanoyl-acp  (cytosol)
   Genes: HFBJIN_10905 or HFBJIN_12485 or HFBJIN_17465 or HFBJIN_19930
   KEGG R04543; MetaNetX MNXR94946

18. dodecanoyl-[acyl-carrier-protein]:malonyl-[acyl-carrier-protein] C-acyltransferase (decarboxylating) (rxn05345_c0), EC 2.3.1.179, 2.3.1.41
   H+ + Dodecanoyl-ACP + Malonyl-acyl-carrierprotein- -> CO2 + 3-oxotetradecanoyl-acp + ACP  (cytosol)
   Genes: HFBJIN_05810 or HFBJIN_05830 or HFBJIN_10905 or HFBJIN_20365
   KEGG R04726; MetaNetX MNXR109082

19. (3R)-3-Hydroxytetradecanoyl-[acyl-carrier-protein]:NADP+ oxidoreductase (rxn05342_c0), EC 2.3.1.86
   NADP + HMA <-> H+ + NADPH + 3-oxotetradecanoyl-acp  (cytosol)
   Genes: HFBJIN_10905 or HFBJIN_12485 or HFBJIN_17465 or HFBJIN_19930
   KEGG R04566; MetaNetX MNXR94944

20. hexanoyl-[acyl-carrier protein]:malonyl-[acyl-carrier-protein] C-acyltransferase (decarboxylating) (rxn05350_c0), EC 2.3.1.179, 2.3.1.41
   H+ + Hexanoyl-ACP + Malonyl-acyl-carrierprotein- -> CO2 + 3-oxooctanoyl-acp + ACP  (cytosol)
   Genes: HFBJIN_05810 or HFBJIN_05830 or HFBJIN_10905 or HFBJIN_20365
   KEGG R04957; MetaNetX MNXR109248

21. (3R)-3-Hydroxyoctanoyl-[acyl-carrier-protein]:NADP+ oxidoreductase (rxn05341_c0), EC 2.3.1.86
   NADP + (R)-3-Hydroxyoctanoyl-[acyl-carrier protein] <-> H+ + NADPH + 3-oxooctanoyl-acp  (cytosol)
   Genes: HFBJIN_10905 or HFBJIN_12485 or HFBJIN_17465 or HFBJIN_19930
   KEGG R04536; MetaNetX MNXR94953

22. Dodecanoyl-[acyl-carrier protein]:malonyl-CoA C-acyltransferase(decarboxylating, oxoacyl- and enoyl-reducing) (rxn05324_c0), EC 1.3.1.9
   H+ + NADH + (2E)-Dodecenoyl-[acp] -> NAD + Dodecanoyl-ACP  (cytosol)
   Genes: HFBJIN_10850 or HFBJIN_10905
   KEGG R04724; MetaNetX MNXR109080

23. Dodecanoyl-[acyl-carrier-protein] hydrolase (rxn06556_c0), EC 3.1.2.21
   H2O + Dodecanoyl-ACP -> H+ + ACP + ddca  (cytosol)
   Genes: HFBJIN_03300 or HFBJIN_07820 or HFBJIN_24465
   KEGG R04014; MetaNetX MNXR108591

24. (3R)-3-Hydroxybutanoyl-[acyl-carrier-protein] hydro-lyase (rxn05330_c0), EC 2.3.1.86
   D-3-Hydroxyhexanoyl-[acp] <-> H2O + (2E)-Hexenoyl-[acp]  (cytosol)
   Genes: HFBJIN_05840 or HFBJIN_10905
   KEGG R04954; MetaNetX MNXR94887

25. Hexanoyl-[acyl-carrier protein]:malonyl-CoA C-acyltransferase(decarboxylating, oxoacyl- and enoyl-reducing) (rxn05326_c0), EC 1.3.1.9
   H+ + NADH + (2E)-Hexenoyl-[acp] -> NAD + Hexanoyl-ACP  (cytosol)
   Genes: HFBJIN_10850 or HFBJIN_10905
   KEGG R04955; MetaNetX MNXR109246

26. Hexanoyl-[acyl-carrier protein]:oxoacyl- and enoyl-reducing and thioester-hydrolysing) (rxn05357_c0), EC 2.3.1.86, 2.3.1.85
   H+ + NADPH + (2E)-Hexenoyl-[acp] -> NADP + Hexanoyl-ACP  (cytosol)
   Genes: HFBJIN_05825 or HFBJIN_10905 or HFBJIN_19930
   KEGG R04956; MetaNetX MNXR109247

27. (3R)-3-Hydroxypalmitoyl-[acyl-carrier-protein] hydro-lyase (rxn05332_c0), EC 2.3.1.86
   R-3-hydroxypalmitoyl-acyl-carrierprotein- <-> H2O + (2E)-Hexadecenoyl-[acp]  (cytosol)
   Genes: HFBJIN_05840 or HFBJIN_10905
   KEGG R04544; MetaNetX MNXR94881

28. Hexadecanoyl-[acyl-carrier protein]:malonyl-CoA C-acyltransferase(decarboxylating, oxoacyl- and enoyl-reducing) (rxn05328_c0), EC 1.3.1.9
   H+ + NADH + (2E)-Hexadecenoyl-[acp] -> NAD + hexadecanoyl-acp  (cytosol)
   Genes: HFBJIN_10850 or HFBJIN_10905
   KEGG R04969; MetaNetX MNXR109258

29. Hexadecanoyl-[acyl-carrier protein:malonyl-CoA C-acyltransferase(decarboxylating, oxoacyl- and enoyl-reducing and thioester-hydrolysing) (rxn05354_c0), EC 2.3.1.86, 2.3.1.85
   H+ + NADPH + (2E)-Hexadecenoyl-[acp] -> NADP + hexadecanoyl-acp  (cytosol)
   Genes: HFBJIN_05825 or HFBJIN_10905 or HFBJIN_19930
   KEGG R04970; MetaNetX MNXR109259

30. (3R)-3-Hydroxybutanoyl-[acyl-carrier-protein] hydro-lyase (rxn05334_c0), EC 2.3.1.86
   (R)-3-Hydroxyoctanoyl-[acyl-carrier protein] -> H2O + (2E)-Octenoyl-[acp]  (cytosol)
   Genes: HFBJIN_05840 or HFBJIN_10905
   KEGG R04537; MetaNetX MNXR94888

31. Octanoyl-[acyl-carrier protein]:malonyl-CoA C-acyltransferase(decarboxylating, oxoacyl- and enoyl-reducing) (rxn05325_c0), EC 1.3.1.9
   H+ + NADH + (2E)-Octenoyl-[acp] -> NAD + Octanoyl-ACP  (cytosol)
   Genes: HFBJIN_10850 or HFBJIN_10905
   KEGG R04958; MetaNetX MNXR109249

32. fatty-acyl-ACP hydrolase (rxn08438_c0), EC 3.1.2.14
   H2O + Octanoyl-ACP -> H+ + ACP + octanoate  (cytosol)
   KEGG R08157; MetaNetX MNXR111734

33. Octanoyl-[acyl-carrier protein]:malonyl-CoA C-acyltransferase(decarboxylating, oxoacyl- and enoyl-reducing and thioester-hydrolysing) (rxn05352_c0), EC 2.3.1.86, 2.3.1.85
   H+ + NADPH + (2E)-Octenoyl-[acp] -> NADP + Octanoyl-ACP  (cytosol)
   Genes: HFBJIN_05825 or HFBJIN_10905 or HFBJIN_19930
   KEGG R04959; MetaNetX MNXR109250

34. (3R)-3-Hydroxypalmitoyl-[acyl-carrier-protein] hydro-lyase (rxn05335_c0), EC 2.3.1.86
   HMA <-> H2O + (2E)-Tetradecenoyl-[acp]  (cytosol)
   Genes: HFBJIN_05840 or HFBJIN_10905
   KEGG R04568; MetaNetX MNXR94879

35. Tetradecanoyl-[acyl-carrier protein]:malonyl-CoA C-acyltransferase(decarboxylating, oxoacyl- and enoyl-reducing) (rxn05323_c0), EC 1.3.1.9
   H+ + NADH + (2E)-Tetradecenoyl-[acp] -> NAD + Myristoyl-ACP  (cytosol)
   Genes: HFBJIN_10850 or HFBJIN_10905
   KEGG R04966; MetaNetX MNXR109255

36. fatty-acyl-ACP hydrolase (rxn08434_c0), EC 3.1.2.14
   H2O + Myristoyl-ACP -> H+ + ACP + Myristic acid  (cytosol)
   KEGG R08159; MetaNetX MNXR111736

37. Tetradecanoyl-[acyl-carrier protein]:malonyl-CoA C-acyltransferase(decarboxylating, oxoacyl- and enoyl-reducing and thioester-hydrolysing) (rxn05351_c0), EC 2.3.1.86, 2.3.1.85
   H+ + NADPH + (2E)-Tetradecenoyl-[acp] -> NADP + Myristoyl-ACP  (cytosol)
   Genes: HFBJIN_05825 or HFBJIN_10905 or HFBJIN_19930
   KEGG R04967; MetaNetX MNXR109256

38. Dodecanoyl-[acyl-carrier protein]: malonyl-CoA C-acyltransferase(decarboxylating, oxoacyl- and enoyl-reducing and thioester-hydrolysing) (rxn05355_c0), EC 2.3.1.86, 2.3.1.85
   H+ + NADPH + (2E)-Dodecenoyl-[acp] -> NADP + Dodecanoyl-ACP  (cytosol)
   Genes: HFBJIN_05825 or HFBJIN_10905 or HFBJIN_19930
   KEGG R04725; MetaNetX MNXR109081

39. fatty-acyl-ACP hydrolase (rxn09456_c0), EC 3.1.2.14
   H2O + Octadecanoyl-ACP -> H+ + ACP + ocdca  (cytosol)

40. RXN-9548 (rxn34724_c0), EC 3.1.2.14
   H2O + Stearoyl-[acyl-carrier protein] -> H+ + ACP + ocdca  (cytosol)

Genes: HFBJIN_10850, HFBJIN_10905, HFBJIN_05840, HFBJIN_12485, HFBJIN_17465, HFBJIN_19930, HFBJIN_05810, HFBJIN_05830, HFBJIN_20365, HFBJIN_05825, HFBJIN_05820, HFBJIN_03300, HFBJIN_07820, HFBJIN_24465